One subsystem of Lactobacillus casei A2-362 (Tjmoutinho/Lactobacillus), a genome-scale metabolic model of Lacticaseibacillus casei: 3 reactions and 2 genes.
The model file names no subsystems; reactions are grouped by the subsystem or pathway that their identifiers have in BiGG, VMH, KEGG or MetaCyc, so a group may be only a fragment of its pathway.

1. rxn03366, EC 1.2.1.-
   H2O + NADP + 5-(2'-Formylethyl)-4,6-dihydroxypicolinate ⇌ NADPH + 2 H+ + 5-(2'-Carboxyethyl)-4,6-dihydroxypicolinate  (cytosol)
   Genes: 1051653_._3_._peg_._105

2. rxn03365, EC 1.2.1.-
   H2O + NAD + 5-(2'-Formylethyl)-4,6-dihydroxypicolinate ⇌ NADH + 2 H+ + 5-(2'-Carboxyethyl)-4,6-dihydroxypicolinate  (cytosol)
   Genes: 1051653_._3_._peg_._105

3. 2-oxoadipate dehydrogenase complex, EC 1.2.4.2, 1.8.1.4, 2.3.1.61
   NAD + CoA + H+ + 2-Oxoadipate ⇌ NADH + CO2 + Glutaryl-CoA  (cytosol)
   Genes: 1051653_._3_._peg_._504

Subsystem: Tryptophan metabolism